One subsystem of SRR9220328.asm1 (Gibbons-Lab/2021_microbiome_course_data), a genome-scale metabolic model of an organism or community that the file does not name: 21 reactions and 19 genes.
The model file names no subsystems; reactions are grouped by the subsystem or pathway that their identifiers have in BiGG, VMH, KEGG or MetaCyc, so a group may be only a fragment of its pathway.

- H2O + 2 Phenylacetamide => Ammonium + Phenylacetic acid in the cytosol. Amidase (EC 3.5.1.11, 3.5.1.4), encoded by k141_41_31 or k141_46_152. KEGG R02540; MetaNetX MNXR95813.
- D-Erythrose 4-phosphate + H2O + Phosphoenolpyruvate => 2-Dehydro-3-deoxy-D-arabino-heptonate 7-phosphate + Phosphate in the cytosol. 3-deoxy-D-arabino-heptulosonate 7-phosphate synthetase (EC 2.5.1.54), encoded by k141_58_34. Rhea 14717, 14718; KEGG R01826; MetaNetX MNXR97218.
- 2-Dehydro-3-deoxy-D-arabino-heptonate 7-phosphate => 3-Dehydroquinate + Phosphate in the cytosol. 3-dehydroquinate synthase (EC 4.2.3.4), encoded by k141_58_35. Rhea 21968, 21969; KEGG R03083; MetaNetX MNXR97447.
- 3-Dehydroquinate => 3-Dehydroshikimate + H2O in the cytosol. 3-dehydroquinate dehydratase, irreversible (EC 4.2.1.10), encoded by k141_41_254 or k141_41_93 or k141_52_3 or k141_58_35. Rhea 21096, 21097; KEGG R03084; MetaNetX MNXR97449.
- 3-Dehydroshikimate + H+ + Nicotinamide adenine dinucleotide phosphate - reduced <=> Nicotinamide adenine dinucleotide phosphate + Shikimate in the cytosol. Shikimate dehydrogenase (EC 1.1.1.25, 1.1.1.282), encoded by k141_46_111 or k141_58_35. Rhea 17737, 17738; KEGG R02413; MetaNetX MNXR104378.
- ATP + Shikimate => ADP + H+ + Shikimate 5-phosphate in the cytosol. Shikimate kinase (EC 2.7.1.71), encoded by k141_58_35 or k141_58_39. Rhea 13121, 13122; KEGG R02412; MetaNetX MNXR104379.
- Phosphoenolpyruvate + Shikimate 5-phosphate <=> 5-O-(1-Carboxyvinyl)-3-phosphoshikimate + Phosphate in the cytosol. 3-phosphoshikimate 1-carboxyvinyltransferase (EC 2.5.1.19), encoded by k141_58_35 or k141_58_38. Rhea 21256, 21257; KEGG R03460; MetaNetX MNXR103226.
- 5-O-(1-Carboxyvinyl)-3-phosphoshikimate => Chorismate + Phosphate in the cytosol. Chorismate synthase (EC 4.2.3.5), encoded by k141_58_36. Rhea 21020, 21021; KEGG R01714; MetaNetX MNXR96709.
- Chorismate => Prephenate in the cytosol. Chorismate mutase (EC 5.4.99.5), encoded by k141_56_13 or k141_58_34 or k141_58_40. Rhea 13897, 13898; KEGG R01715; MetaNetX MNXR96708.
- Nicotinamide adenine dinucleotide + Prephenate => 3-(4-Hydroxyphenyl)pyruvate + CO2 + Nicotinamide adenine dinucleotide - reduced in the cytosol. Prephenate dehydrogenase (EC 1.3.1.12), encoded by k141_58_37 or k141_58_38. Rhea 13869, 13870; KEGG R01728; MetaNetX MNXR103121.
- 2-Oxoglutarate + L-Tyrosine <=> 3-(4-Hydroxyphenyl)pyruvate + L-Glutamate in the cytosol. Tyrosine transaminase (EC 2.6.1.1, 2.6.1.5, 2.6.1.57, 2.6.1.9), encoded by k141_52_146 or k141_58_20 or k141_64_3 or k141_64_92 or k141_78_4. Rhea 15093, 15094; KEGG R00734; MetaNetX MNXR105000.
- 3-(4-Hydroxyphenyl)pyruvate + L-Glutamate => 2-Oxoglutarate + L-Tyrosine in the cytosol. Tyrosine transaminase  irreversible (EC 2.6.1.1, 2.6.1.5, 2.6.1.57, 2.6.1.9), encoded by k141_52_146. Rhea 15093, 15094; KEGG R00734; MetaNetX MNXR105000.
- 2-Oxoglutarate + L-Phenylalanine <=> L-Glutamate + Phenylpyruvate in the cytosol. Phenylalanine transaminase (EC 2.6.1.1, 2.6.1.5, 2.6.1.57, 2.6.1.9), encoded by k141_52_146 or k141_58_20 or k141_64_3 or k141_64_92 or k141_78_4. Rhea 25152, 25153; KEGG R00694; MetaNetX MNXR126234.
- Nicotinamide adenine dinucleotide phosphate + Prephenate => 3-(4-Hydroxyphenyl)pyruvate + CO2 + Nicotinamide adenine dinucleotide phosphate - reduced in the cytosol. Prephenate dehydrogenase  NADP (EC 1.3.1.13), encoded by k141_58_37. Rhea 21640, 21641; KEGG R01730; MetaNetX MNXR103122.
- H+ + Prephenate => CO2 + H2O + Phenylpyruvate in the cytosol. Prephenate dehydratase (EC 4.2.1.51, 4.2.1.91), encoded by k141_58_40. Rhea 21648, 21649; KEGG R01373; MetaNetX MNXR126086.
- Nicotinamide adenine dinucleotide + Quinate => 3-Dehydroquinate + H+ + Nicotinamide adenine dinucleotide - reduced in the cytosol. Quinate dehydrogenase (EC 1.1.1.24, 1.1.1.282), encoded by k141_46_111. Rhea 22364, 22365; KEGG R01872; MetaNetX MNXR103398.
- Nicotinamide adenine dinucleotide phosphate + Quinate => 3-Dehydroquinate + H+ + Nicotinamide adenine dinucleotide phosphate - reduced in the cytosol. Quinate dehydrogenase (NADP), encoded by k141_46_111.
- Anthranilate + 5-Phospho-alpha-D-ribose 1-diphosphate => Diphosphate + N-(5-Phospho-D-ribosyl)anthranilate in the cytosol. Anthranilate phosphoribosyltransferase (EC 2.4.2.18), no gene assigned. Rhea 11768, 11769; KEGG R01073; MetaNetX MNXR95842.
- N-(5-Phospho-D-ribosyl)anthranilate => 1-(2-Carboxyphenylamino)-1-deoxy-D-ribulose 5-phosphate in the cytosol. Phosphoribosylanthranilate isomerase (irreversible) (EC 5.3.1.24), no gene assigned. Rhea 21540, 21541; KEGG R03509; MetaNetX MNXR103156.
- 1-(2-Carboxyphenylamino)-1-deoxy-D-ribulose 5-phosphate + H+ => C'-(3-Indolyl)-glycerol 3-phosphate + CO2 + H2O in the cytosol. Indole-3-glycerol-phosphate synthase (EC 4.1.1.48), no gene assigned. Rhea 23476, 23477; KEGG R03508; MetaNetX MNXR100814.
- C'-(3-Indolyl)-glycerol 3-phosphate + L-Serine => Glyceraldehyde 3-phosphate + H2O + L-Tryptophan in the cytosol. Tryptophan synthase (indoleglycerol phosphate) (EC 4.2.1.20), no gene assigned. Rhea 10532, 10533; KEGG R02722; MetaNetX MNXR104343.

Genes: k141_41_31, k141_46_152, k141_56_13, k141_58_34, k141_58_40, k141_58_36, k141_58_35, k141_41_254, k141_41_93, k141_52_3, k141_52_146, k141_58_20, k141_64_3, k141_64_92, k141_78_4, k141_58_37, k141_58_38, k141_46_111, k141_58_39

Subsystem: Tyrosine, Tryptophan, and Phenylalanine Metabolism